Cysteine and methionine metabolism in Neisseria mucosa
Subsystem of 488.146 (emmamglass/reconstructor), a genome-scale metabolic model of Neisseria mucosa. It holds 25 reactions and 29 genes.
The model file names no subsystems; reactions are grouped by the subsystem or pathway that their identifiers have in BiGG, VMH, KEGG or MetaCyc, so a group may be only a fragment of its pathway.
Gene identifiers with a prefix, such as jaz:YQ44_19750, appear to be sequence matches in KEGG and can belong to other species.

1. Serine Acetyltransferase, EC 2.3.1.30
   Acetyl-CoA + L-Serine ⇌ O-Acetyl-L-serine + CoA  (cytosol)
   Genes: jaz:YQ44_19750 or meku:HUW50_07380 or wei:EQG49_06755 or nsf:FAH66_06400

2. Cysteine Synthase, EC 2.5.1.47, 2.5.1.65
   H2S + O-Acetyl-L-serine → Acetate + L-Cysteine  (cytosol)
   Genes: pfla:Pflav_073950 or nfv:FAH67_00935

3. CGT, EC 2.6.1.1, 2.6.1.3
   Mercaptopyruvate + L-Glutamate ⇌ 2-Oxoglutarate + L-Cysteine  (cytosol)
   Genes: nmw:NMAA_0383

4. 2-keto-4-methylthiobutyrate transamination, EC 2.6.1.5, 2.6.1.57
   4-methylthio 2-oxobutyrate + L-Glutamate ⇌ 2-Oxoglutarate + L-Methionine  (cytosol)
   Genes: nfv:FAH67_06560

5. L-Cysteate:2-oxoglutarate aminotransferase, EC 2.6.1.1
   L-Cysteate + 2-Oxoglutarate ⇌ L-Glutamate + 3-Sulfopyruvate  (cytosol)
   Genes: nmw:NMAA_0383

6. 3-Sulfino-L-Alanine:2-Oxoglutarate Aminotransferase, EC 2.6.1.1
   3-Sulfinoalanine + 2-Oxoglutarate ⇌ 3-Sulfinopyruvate + L-Glutamate  (cytosol)
   Genes: nmw:NMAA_0383

7. (R)-2-hydroxyacid:NAD+ oxidoreductase, EC 1.1.1.272, 1.1.1.337
   (2R)-3-Sulfolactate + NAD ⇌ 3-Sulfopyruvate + NADH + H+  (cytosol)
   Genes: nmj:NM96_05755

8. L-methionine:oxidized-thioredoxin S-oxidoreductase, EC 1.8.4.13, 1.8.4.14
   L-Methionine + H2O + trdox ⇌ L-Methionine S-oxide + trdrd  (cytosol)
   Genes: amah:DLM_0754

9. Methionine Adenosyltransferase, EC 2.5.1.6
   H2O + ATP + L-Methionine → Phosphate + PPi + S-Adenosyl-L-methionine + H+  (cytosol)
   Genes: nsf:FAH66_01025

10. DNA (cytosine-5-)-methyltransferase, EC 2.1.1.37
   DNA cytosine + S-Adenosyl-L-methionine ⇌ DNA 5-methylcytosine + S-Adenosyl-homocysteine + H+  (cytosol)
   Genes: eac:EAL2_c04940 or azi:AzCIB_0130 or nfv:FAH67_05695 or nbl:GJV52_07030 or plh:VT85_23895

11. S-Adenosyl-L-homocysteine homocysteinylribohydrolase, EC 3.2.2.9
   H2O + S-Adenosyl-homocysteine ⇌ S-Ribosylhomocysteine + Adenine  (cytosol)
   Genes: nsf:FAH66_05520

12. 5'-methylthioadenosine nucleosidase, EC 3.2.2.16, 3.2.2.9
   5-Methylthioadenosine + H2O ⇌ 5-Methylthio-D-ribose + Adenine  (cytosol)
   Genes: nsf:FAH66_05520

13. S-(5-deoxy-D-ribos-5-yl)-L-homocysteine homocysteine-lyase[(4S)-4,5-dihydroxypentan-2,3-dione-forming], EC 4.4.1.21
   S-Ribosylhomocysteine → N-(3-Oxododecanoyl)homoserine lactone + Homocysteine  (cytosol)
   Genes: nsf:FAH66_07545

14. 5-Methyltetrahydrofolate:L-homocysteine S-methyltransferase, EC 2.1.1.13
   5-Methyltetrahydrofolate + Homocysteine ⇌ L-Methionine + Tetrahydrofolate  (cytosol)
   Genes: daa:AKL17_2636

15. 5-Methyltetrahydropteroyltriglutamate---Homocysteine S-Methyltransferase, EC 2.1.1.14
   Homocysteine + 5-Methyltetrahydropteroyltri-L-glutamate → L-Methionine + Tetrahydropteroyltri-L-glutamate  (cytosol)
   Genes: nsf:FAH66_01075

16. Adenosylmethionine Decarboxylase, EC 4.1.1.50
   S-Adenosyl-L-methionine + H+ → S-Adenosylmethioninamine + CO2  (cytosol)
   Genes: nfv:FAH67_01315

17. Putrescine Aminopropyltransferase, EC 2.5.1.16
   Putrescine + S-Adenosylmethioninamine ⇌ Spermidine + H+ + 5-Methylthioadenosine  (cytosol)
   Genes: nfv:FAH67_02040 or nsf:FAH66_05405

18. S-Adenosylmethioninamine:Spermidine 3-Aminopropyltransferase, EC 2.5.1.16, 2.5.1.22
   Spermine + H+ + 5-Methylthioadenosine ⇌ Spermidine + S-Adenosylmethioninamine  (cytosol)
   Genes: nfv:FAH67_02040 or nsf:FAH66_05405

19. L-Cysteine Hydrogen-Sulfide-Lyase (Deaminating; Pyruvate-Forming), EC 4.1.99.1, 4.4.1.1, 4.4.1.28
   H2O + L-Cysteine → NH3 + Pyruvate + H+ + H2S  (cytosol)
   Genes: nmp:NMBB_0907

20. L-Cystine L-Cysteine-Lyase (Deaminating), EC 4.4.1.1, 4.4.1.8
   L-Cystine + H2O ⇌ Thiocysteine + NH3 + Pyruvate  (cytosol)
   Genes: nmp:NMBB_0907

21. O-Acetyl-L-Homoserine:Hydrogen Sulfide S-(3-Amino-3-Carboxypropyl)Transferase, EC 2.5.1.49, 4.2.99.10
   H2S + O-Acetyl-L-homoserine → Homocysteine + Acetate  (cytosol)
   Genes: nel:NELON_08385

22. Homoserine O-Succinyltransferase, EC 2.3.1.46
   Succinyl-CoA + L-Homoserine → O-Succinyl-L-homoserine + CoA  (cytosol)
   Genes: nfv:FAH67_05145 or mcub:MCBB_1047 or teq:TEQUI_0452

23. Acetyl-CoA:L-homoserine O-acetyltransferase, EC 2.3.1.31
   Acetyl-CoA + L-Homoserine → CoA + O-Acetyl-L-homoserine  (cytosol)
   Genes: nfv:FAH67_05145 or mcub:MCBB_1047 or teq:TEQUI_0452

24. L-Serine hydro-lyase (deaminating), EC 4.3.1.17
   L-Serine ⇌ Dehydroalanine + H2O  (cytosol)
   Genes: nsf:FAH66_00050

25. Beta-cystathionase, EC 4.4.1.8
   (2R)-2-azaniumyl-4-{[(2R)-2-azaniumyl-2-carboxylatoethyl]sulfanyl}butanoate + H2O → NH3 + Pyruvate + Homocysteine  (cytosol)
   Genes: nmp:NMBB_0907